Path2Models BMID000000140647: Pentose and glucuronate interconversions
Organism: Borrelia hermsii (strain DAH)
1 reaction and 2 genes.
The model assigns no subsystems; reactions are grouped by the KEGG pathway of their KEGG reaction, so a group may be only a fragment of its pathway. Arrows are two-way because the pipeline did not curate directions.

1. UTP:alpha-D-glucose-1-phosphate uridylyltransferase, EC 2.7.7.9
   H(+) + diphosphate(3-) + UDP-D-glucose(2-) <-> H(+) + UTP (3-) + alpha-D-glucose 1-phosphate(2-)  (intracellular)
   Genes: BH0207 or MetaCyc_GJES_200_MONOMER